One subsystem of Generated by homology with MetaCyc database (JunGeng/Microbiota-D3), a genome-scale metabolic model of Roseburia inulinivorans DSM 16841: 6 reactions and 5 genes.

reaction | equation | compartment | EC | gene rule | PMID
serine hydroxymethyltransferase;5,10-methylenetetrahydrofolate:glycine hydroxymethyltransferase | L-serine + H4PteGlun ⇌ glycine + (-)CH2H4folate + H2O | system | 2.1.2.1 | glyA | -
5,10-methylenetetrahydrofolate reductase;methylene tetrahydrofolate reductase | (-)CH2H4folate + NADH + H+ → 5-METHYL-THF-GLU-N + NAD+ | system | 1.5.1.20 | metF or LK408_RS13720 | -
NADP-dependent methylene tetrahydrofolate dehydrogenase;NADP+-dependent methylenetetrahydrofolate dehydrogenase;NADP-dependent methylenetetrahydrofolate dehydrogenase;5,10-methylenetetrahydrofolate:NADP+ oxidoreductase | (-)CH2H4folate + NADP+ ⇌ 5-10-METHENYL-THF-GLU-N + NADPH | system | 1.5.1.5 | folD | -
5,10-methenyltetrahydrofolate hydrolase | 5-10-METHENYL-THF-GLU-N + H2O → N5-Formyl-THF-Glu-N + H+ | system | - | glyA | -
methenyl tetrahydrofolate cyclohydrolase;methenyltetrahydrofolate cyclohydrolase;5,10-methenyltetrahydrofolate 5-hydrolase (decyclizing);5,10-methenyl-tetrahydropteroyl-[gamma-Glu] 5-hydrolase (decyclizing) | 5-10-METHENYL-THF-GLU-N + H2O ⇌ FORMYL-THF-GLU-N + H+ | system | 3.5.4.9 | folD | -
formate--tetrahydrofolate ligase;formate:tetrahydrofolate ligase;formyltetrahydrofolate synthetase;formate:tetrahydropteroylpolyglutamate ligase;formate-tetrahydrofolate ligase | ATP + formate + H4PteGlun ⇌ ADP + FORMYL-THF-GLU-N + phosphate | system | 6.3.4.3 | LK408_RS17755 | -

Genes: glyA, LK408_RS17755, metF, LK408_RS13720, folD

Subsystem: folate transformations II